Glycerolipid metabolism - Serratia sp. UGAL515B_01
KEGG pathway seru00561
Organism: Serratia sp. UGAL515B_01 (Prokaryotes > Bacteria > Enterobacteria > Serratia)
Derived from the reference map by orthology, which does not show that the pathway is active here.
Only part of this genome's gene assignments is listed here.
Class: Metabolism > Lipid metabolism

[Reactions]
* sn-Glycerol 3-phosphate => 1-Acyl-sn-glycerol 3-phosphate. sn-Glycerol 3-phosphate + Acyl-CoA <=> 1-Acyl-sn-glycerol 3-phosphate + CoA (R00851, EC 2.3.1.15). Catalysed by glycerol-3-phosphate O-acyltransferase: plsB (OK023_15715).
* Glycerol => sn-Glycerol 3-phosphate. ATP + Glycerol <=> ADP + sn-Glycerol 3-phosphate (R00847, EC 2.7.1.30). Catalysed by glycerol kinase: glpK (OK023_17000).
* Digalactosyl-diacylglycerol => 1,2-Diacyl-3-beta-D-galactosyl-sn-glycerol. Digalactosyl-diacylglycerol + H2O <=> 1,2-Diacyl-3-beta-D-galactosyl-sn-glycerol + D-Galactose (R04470, EC 3.2.1.22). Catalysed by alpha-galactosidase: OK023_14135.
* Acyl-[acyl-carrier protein] => Acyl phosphate. Acyl-[acyl-carrier protein] + Orthophosphate <=> Acyl phosphate + Acyl-carrier protein (R12240, EC 2.3.1.274). Catalysed by phosphate acyltransferase: plsX (OK023_06780).
